861.5 (emmamglass/PATHGENN): Reactions with no subsystem
Organism: Fusobacterium ulcerans
87 reactions and 126 genes.
The model names genes by KEGG entries, such as ful:C4N20_01565. These are probably homologs, not this organism's own genes.

1. dTDPglucose 4-epimerase (rxn32605_c), EC 5.1.3.2
   dTDPglucose <-> dTDP-galactose  (cytosol)
   Genes: ful:C4N20_01565 or ful:C4N20_09360

2. NADH:(quinone-acceptor) oxidoreductase (rxn06429_c), EC 1.6.5.2
   Vitamin K + NADH + H+ <-> Reduced Vitamin K + NAD  (cytosol)
   Genes: fva:FV113G1_01850 or dat:HRM2_16600 or slim:SCL_2206 or bbp:BBPR_1114

3. Udp-N-Acetyl-D-Galactosamine:D-Glucuronyl-N-Acetyl-1,3-Beta-D-Galactosaminylproteoglycan Beta-1,4-N-Acetylgalactosaminyltransferase (rxn06741_c), EC 2.4.1.175
   D-Glucuronyl-N-acetyl-1,3-beta-D-galactosaminylproteoglycan + UDP-N-acetyl-D-galactosamine <-> N-Acetyl-beta-D-galactosaminyl-1,4-beta-D-glucuronyl-N-acetyl-1,3- beta-D-galactosaminylproteoglycan + UDP  (cytosol)
   Genes: pmul:DR93_1611 or fbl:Fbal_0446 or aym:YM304_30210

4. tRNA-guanine:queuine tRNA-ribosyltransferase (rxn06485_c), EC 2.4.2.29
   Base Q + tRNA guanine <-> tRNA queuine + Guanine  (cytosol)
   Genes: psf:PSE_3210 or ful:C4N20_16300

5. [enzyme]-S-sulfanylcysteine:tRNA-uridine sulfurtransferase(ATP-hydrolysing) (rxn14132_c), EC 2.8.1.4
   tRNA uridine + C15812 + ATP <-> tRNA containing s2U + AMP + C15811 + PPi  (cytosol)
   Genes: ful:C4N20_00640 or ful:C4N20_15515 or ful:C4N20_03765 or rxy:Rxyl_1354

6. Pled (rxn26310_c), EC 2.7.7.65
   2 GTP <-> cdiGMP + 2 PPi + 2 H+  (cytosol)
   Genes: slac:SKTS_20840 or des:DSOUD_1479 or gtl:EP073_00665 or kol:Kole_0593 or top:TOPB45_0471 or twi:Thewi_2388 or salh:HMF8227_02795 or mpz:Marpi_0955 or hax:BALOs_2501 or jal:BZG29_19220 or slac:SKTS_23530 or kst:KSMBR1_1896 or mpy:Mpsy_1340 or ocy:OSSY52_08920 or ful:C4N20_05215 or ddh:Desde_0465 or nap:C3L23_00405 or jsv:CNX70_19400 or csq:CSCA_1944 or cpaf:C6V80_04745 or fln:FLA_1421

7. Phosphodiesterase (Misleading) (rxn26073_c), EC 3.1.4.52
   H2O + cdiGMP <-> 5'-Phosphoguanylyl(3'->5')guanosine + H+  (cytosol)
   Genes: eal:EAKF1_ch0017 or keu:S101446_02025 or cko:CKO_00437 or cak:Caul_4493 or ksc:CD178_02739 or kna:B0W47_00965 or cfar:CI104_13055

8. N-Acetylmuramoyl-Ala amidohydrolase (rxn02875_c), EC 3.5.1.28
   N-Acetylmuramoyl-Ala + H2O <-> N-Acetyl-D-muramoate + L-Alanine  (cytosol)
   Genes: fnu:FN0164 or ful:C4N20_07305 or srq:SR187_6300 or ful:C4N20_15750

9. Protein biosynthesis (protein_rxn)
   0.5 L-Alanine + 0.25 L-Arginine + 0.5 L-Asparagine + 0.5 L-Aspartate + 0.05 L-Cysteine + 0.25 L-Glutamine + 0.5 L-Glutamate + 0.5 Glycine + 0.05 L-Histidine + 0.5 L-Isoleucine + 0.5 L-Leucine + 0.5 L-Lysine + 0.25 L-Methionine + 0.5 L-Phenylalanine + 0.25 L-Proline + 0.5 L-Serine + 0.5 L-Threonine + 0.05 L-Tryptophan + 0.25 L-Tyrosine + 0.5 L-Valine + H2O + 20 ATP -> Protein biosynthesis + 20 ADP + 20 Phosphate  (cytosol)

10. Biomass Reaction (biomass_GmNeg)
   0.4 Protein biosynthesis + 0.15 RNA transcription + 0.05 DNA replication + 0.05 Lipid + 0.2 Cofactor Pool + 20 H2O + 20 ATP -> Biomass + 20 ADP + 20 Phosphate  (cytosol)

11. 6-Phospho-Beta-D-Glucosyl-(1->4)-D-Glucose 6-Phosphoglucohydrolase (rxn15078_c), EC 3.2.1.86
   cellobiose 6-phoshate + H2O <-> beta-D-Glucose + beta-D-Glucose 6-phosphate  (cytosol)
   Genes: ful:C4N20_08260 or ful:C4N20_06570

12. ATP:adenylylsulfate 3'-phosphotransferase (rxn03372_c), EC 2.7.1.25
   Adenylylselenate + ATP <-> 3'-Phosphoadenylylselenate + ADP + H+  (cytosol)
   Genes: aoz:HUE56_19560 or min:Minf_1880 or chel:AL346_24295 or rpe:RPE_1761 or pmob:HG718_01310 or cpat:CLPA_c35200 or rpd:RPD_1153

13. (S)-2-Aceto-2-hydroxybutanoate pyruvate-lyase (carboxylating) (rxn31792_c), EC 2.2.1.6
   2-Oxobutyrate + 2-Hydroxyethyl-ThPP <-> 2-Aceto-2-hydroxybutanoate + TPP  (cytosol)
   Genes: rub:GBA63_11955

14. (S)-2-Acetolactate pyruvate-lyase (carboxylating) (rxn34626_c), EC 2.2.1.6
   2-Hydroxyethyl-ThPP + Pyruvate <-> (2S)-2-hydroxy-2-methyl-3-oxobutanoate + TPP  (cytosol)
   Genes: rub:GBA63_11955

15. 2-Acetolactate pyruvate-lyase (carboxylating) (rxn33391_c), EC 2.2.1.6
   Pyruvate + 2-Hydroxyethyl-ThPP <-> TPP + ALCTT  (cytosol)
   Genes: rub:GBA63_11955

16. 3'(2'),5'-BISPHOSPHATE-NUCLEOTIDASE-RXN (rxn32810_c), EC 3.1.3.7
   Adenosine 3-5-bisphosphate + H2O -> Phosphate + AMP  (cytosol)
   Genes: dat:HRM2_10850 or fva:FV113G1_01130 or des:DSOUD_2773 or cbn:CbC4_0844 or ful:C4N20_15255 or ful:C4N20_03730

17. UDP-N-acetyl-D-glucosamine:protein-O-beta-N-acetyl-D-glucosaminyl transferase (rxn16520_c), EC 2.4.1.255
   [Protein]-L-serine + UDP-N-acetylglucosamine <-> [Protein]-3-O-(N-acetyl-D-glucosaminyl)-L-serine + UDP  (cytosol)
   Genes: mfn:Ga0123462_2130 or app:CAP2UW1_1847

18. 2-dehydro-L-idonate:NADP+ 5-oxidoreductase (rxn15833_c), EC 1.1.1.274
   2-Dehydro-D-galactonate + NADP <-> 2,5-diketo-D-gluconate + NADPH + H+  (cytosol)
   Genes: scx:AS200_10440 or pue:FV140_01070

19. Monocarboxylic acid amide amidohydrolase (rxn06522_c), EC 3.5.1.4
   Monocarboxylic acid amide + H2O <-> NH3 + Carboxylic acid  (cytosol)
   Genes: ful:C4N20_07140 or lagg:B0E33_10030

20. Hydrogen Sulfide Nadp Oxidoreductase (rxn31408_c)
   H2S + 3 H2O + NADP <-> NADPH + 5 H+ + Sulfite  (cytosol)
   Genes: salq:SYNTR_0268 or ful:C4N20_11610 or ful:C4N20_11600 or gme:Gmet_3430 or ful:C4N20_08005 or ful:C4N20_08000 or ful:C4N20_08010 or ful:C4N20_11605

21. O3-Acetyl-L-serine acetate-lyase (adding hydrogen sulfide) (rxn33241_c), EC 2.5.1.47, 2.5.1.49
   H2S2O3 + O-Acetyl-L-serine + trdrd <-> Acetate + H+ + Sulfite + L-Cysteine + trdox  (cytosol)
   Genes: taz:TREAZ_3199

22. Citrate Oxaloacetate-Lyase (Forming Acetate From The Pro-S Carboxymethyl Group Of Citrate) (rxn00265_c), EC 4.1.3.6
   Citrate <-> Acetate + Oxaloacetate  (cytosol)
   Genes: ful:C4N20_01135 or ful:C4N20_01140 or ful:C4N20_08405 or ful:C4N20_08395 or ful:C4N20_01130 or ful:C4N20_08400

23. Acetate:citrate-(pro-3S)-lyase(thiol-form) ligase (AMP-forming) (rxn06694_c), EC 6.2.1.22
   Citrate (pro-3S)-lyase (thiol form) + ATP + Acetate <-> Citrate (pro-3S)-lyase (acetyl form) + PPi + AMP + H+  (cytosol)
   Genes: ful:C4N20_02765

24. CTP:tRNA cytidylyltransferase (rxn16221_c), EC 2.7.7.72
   tRNA with a 3' cytidine + CTP <-> tRNA with a 3' CC + PPi + H+  (cytosol)
   Genes: jda:BW727_100661

25. ATP:tRNA adenylyltransferase (rxn16223_c), EC 2.7.7.72
   tRNA with a 3' CC + ATP <-> tRNA with a 3' CCA end + PPi + H+  (cytosol)
   Genes: jda:BW727_100661

26. Fructokinase (rxn33497_c), EC 2.7.1.1, 2.7.1.4
   ATP + D-Fructose <-> ADP + H+ + D-fructose-6-phosphate  (cytosol)
   Genes: ful:C4N20_04685

27. precorrin-6Y C5,15-methyltransferase (decarboxylating) (rxn04051_c), EC 2.1.1.132
   2 S-Adenosyl-L-methionine + Cobalt-precorrin 6B <-> Cobalt-precorrin 8 + CO2 + 2 S-Adenosyl-homocysteine + H+  (cytosol)
   Genes: ful:C4N20_15070 or ful:C4N20_15065

28. ATP:N-acetyl-D-glucosamine 1-phosphotransferase (rxn15882_c), EC 2.7.1.162
   ATP + N-Acetyl-beta-D-glucosamine <-> 2-acetamido-2-deoxy-1-O-phosphonato-alpha-D-glucopyranose + ADP + H+  (cytosol)
   Genes: rva:Rvan_3095 or hhy:Halhy_3401

29. Acetaldehyde oxime hydro-lyase (rxn02030_c), EC 4.99.1.5
   Aldoxime <-> H2O + R-CN  (cytosol)
   Genes: noh:G5V57_16060

30. 4-amino-4-deoxy-alpha-L-arabinopyranosyl ditrans,octacis-undecaprenyl phosphate:KDO2-lipid A 4-amino-4-deoxy-alpha-L-arabinopyranosyltransferase (rxn16623_c), EC 2.4.2.43
   Undecaprenyl phosphate alpha-L-Ara4N + kdo2-lipid a <-> alpha-Kdo-(2->4)-alpha-Kdo-(2->6)-[4-P-L-Ara4N]-lipid A + (2Z,6Z,10Z,14Z,18Z,22Z,26Z,30Z,34E,38E)-3,7,11,15,19,23,27,31,35,39,43-undecamethyltetratetraconta-2,6,10,14,18,22,26,30,34,38,42-undecaen-1-yl phosphate  (cytosol)
   Genes: alm:AO498_13515 or kdi:Krodi_1532 or dsa:Desal_2867

31. UDP-glucose:ditrans,octacis-undecaprenyl-phosphate glucose phosphotransferase (rxn16485_c), EC 2.7.8.31
   (2Z,6Z,10Z,14Z,18Z,22Z,26Z,30Z,34E,38E)-3,7,11,15,19,23,27,31,35,39,43-undecamethyltetratetraconta-2,6,10,14,18,22,26,30,34,38,42-undecaen-1-yl phosphate + UDP-glucose <-> alpha-D-Glucopyranosyl-diphospho-ditrans,octacis-undecaprenol + UMP  (cytosol)
   Genes: btho:Btheta7330_02882 or psu:Psesu_2996 or pbor:BSF38_00473 or boa:Bovatus_00228 or bfs:BF9343_2695

32. Undecaprenyl Phosphate-Alpha-L-Ara4N Transferase (rxn22826_c), EC 2.4.2.43
   Lipid IV(A) + Undecaprenyl phosphate alpha-L-Ara4N <-> Lipid IIA + (2Z,6Z,10Z,14Z,18Z,22Z,26Z,30Z,34E,38E)-3,7,11,15,19,23,27,31,35,39,43-undecamethyltetratetraconta-2,6,10,14,18,22,26,30,34,38,42-undecaen-1-yl phosphate  (cytosol)
   Genes: alm:AO498_13515 or kdi:Krodi_1532 or dsa:Desal_2867

33. Undecaprenyl Phosphate-Alpha-L-Ara4N Transferase (rxn22827_c), EC 2.4.2.43
   kdo2-lipid iva + Undecaprenyl phosphate alpha-L-Ara4N <-> 4'-alpha-L-Ara4N-alpha-KDO-(2->4)-alpha-KDO-(2->6)-lipid IVA + (2Z,6Z,10Z,14Z,18Z,22Z,26Z,30Z,34E,38E)-3,7,11,15,19,23,27,31,35,39,43-undecamethyltetratetraconta-2,6,10,14,18,22,26,30,34,38,42-undecaen-1-yl phosphate  (cytosol)
   Genes: alm:AO498_13515 or kdi:Krodi_1532 or dsa:Desal_2867

34. Cytochrome C Oxidase (rxn33884_c), EC 1.7.2.1, 1.9.3.1
   4 Cytochrome c2+ + O2 + 4 H+ <-> 4 Cytochrome c3+ + 2 H2O  (cytosol)
   Genes: hhy:Halhy_4875

35. Aconitate Hydratase, Glyoxysome (rxn35518_c), EC 4.2.1.3
   Citrate <-> Isocitrate  (cytosol)
   Genes: hyf:DTO96_101282

36. (5-L-Glutamyl)-Peptide:Se-Methylselenocysteine 5-Glutamyltransferase (rxn06817_c), EC 2.3.2.2
   Se-Methylselenocysteine + (5-L-Glutamyl)-peptide <-> 5-L-Glutamyl-Se-methylselenocysteine + Peptide  (cytosol)
   Genes: ful:C4N20_10035 or ful:C4N20_09780 or ful:C4N20_00880 or ful:C4N20_10040

37. gamma-glutamyltranspeptidase family protein (rxn31675_c), EC 2.3.2.2
   Leukotriene C4 + H2O <-> LTD4 + 2-Aminoglutaric acid  (cytosol)
   Genes: ful:C4N20_10035 or ful:C4N20_09780 or ful:C4N20_00880 or ful:C4N20_10040

38. Gamma Glutamyl Beta Aminopropiononitrile Amidohydrolase (rxn31443_c)
   2-Aminoglutaric acid + H+ + L-3-Cyanoalanine -> gamma-Glutamyl-3-aminopropiononitrile + H2O + CO2  (cytosol)
   Genes: ful:C4N20_10035 or ful:C4N20_09780 or ful:C4N20_00880 or ful:C4N20_10040

39. 3-Methyl-2-Oxobutanoate:Lipoamide Oxidoreductase(Decarboxylating And Acceptor-2-Methylpropanoylating) (rxn30541_c), EC 1.2.4.4
   Lipoamide + H+ + 3-Methyl-2-oxobutanoate -> S-(2-Methylpropionyl)-dihydrolipoamide + CO2  (cytosol)
   Genes: sta:STHERM_c19760

40. 2-oxoisovalerate dehydrogenase, putative / 3-methyl-2-oxobutanoate dehydrogenase, putative / branched-chain alpha-keto acid dehydrogenase E1 alpha subunit, putative (rxn31250_c), EC 1.2.4.4
   2-Oxo-3-methylvalerate + H+ + Lipoamide <-> S-(2-Methylbutanoyl)-dihydrolipoamide + CO2  (cytosol)
   Genes: sta:STHERM_c19760

41. glutathione-disulfide reductase (rxn34789_c), EC 1.8.1.7
   NADH + H+ + Oxidized glutathione <-> NAD + 2 GSH  (cytosol)
   Genes: llm:llmg_2331

42. Glycodeoxycholate amidohydrolase (rxn03094_c), EC 3.5.1.24
   Glycodeoxycholate + H2O <-> Deoxycholate + Glycine  (cytosol)
   Genes: ful:C4N20_09600

43. Taurodeoxycholate amidohydrolase (rxn03095_c), EC 3.5.1.24
   Taurodeoxycholate + H2O <-> Taurine + Deoxycholate  (cytosol)
   Genes: ful:C4N20_09600

44. rxn03282 (rxn03282_c), EC 1.1.1.1
   5beta-Cholestane-3alpha,7alpha,26-triol + NAD <-> 3alpha,7alpha-Dihydroxy-5beta-cholestan-26-al + NADH + H+  (cytosol)
   Genes: ajo:RZ95_07805

45. Udp Glucose Nad 6 Oxidoreductase (rxn31394_c)
   H2O + NAD + UDP-glucose -> NADH + 4 H+ + UDPglucuronate  (cytosol)
   Genes: ful:C4N20_11475

46. Alpha-D-Glucuronate:N-Acetyl-Beta-D-Galactosaminyl-(1->4)-Beta-D-Glucuronosyl-Proteoglycan 3-Beta-Glucuronosyltransferase (rxn07241_c), EC 2.4.1.226
   N-Acetyl-beta-D-galactosaminyl-(1->4)-beta-D- glucuronosylproteoglycan + UDPglucuronate <-> beta-D-Glucuronosyl-(1->3)-N-acetyl-beta-D-galactosaminyl-(1->4)- beta-D-glucuronosylproteoglycan + UDP  (cytosol)
   Genes: pmul:DR93_1611 or fbl:Fbal_0446 or aym:YM304_30210

47. (FeFe)-hydrogenase (rxn35454_c), EC 1.12.7.2, 1.12.99.-
   2 H+ + 2 Reducedferredoxin <-> 2 Oxidizedferredoxin + H2  (cytosol)
   Genes: dalk:DSCA_39340 or dwd:DSCW_39420 or csep:CP523_07965 or fva:FV113G1_17810

48. Hydrogen-sulfide:ferredoxin oxidoreductase (rxn35488_c), EC 1.8.7.1
   7 H+ + Selenite + 6 Reducedferredoxin <-> 3 H2O + Selenide + 6 Oxidizedferredoxin  (cytosol)
   Genes: ful:C4N20_05420

49. Hydrogen selenide:NADP+ oxidoreductase (rxn06418_c), EC 1.8.1.2
   3 H2O + 3 NADPH + Selenide <-> 3 NADP + 10 H+ + Selenite  (cytosol)

50. rxn41598_c, EC 1.18.6.2
   12 Reduced-ferredoxins + 40 H2O + 40 ATP + N2 <-> 12 Oxidized-ferredoxins + 40 ADP + 40 Phosphate + 2 NH3 + 26 H+ + 3 H2  (cytosol)

51. Cellobiose 2-epimerase (rxn15206_c), EC 5.1.3.11
   beta-Cellobiose <-> D-Glucosyl-D-mannose  (cytosol)
   Genes: fbc:FB2170_14788

52. Nicotinate Nucleotide Pyrophosphate Phosphoribosyltransferase Carboxylating (rxn31437_c)
   H+ + 5 PRPP + 3 Quinolinate -> 6 PPi + 13 CO + 3 Nicotinate ribonucleotide  (cytosol)
   Genes: ful:C4N20_03255

53. Atp:L-Selenomethione S-Adenosyltransferase (rxn03264_c), EC 2.5.1.6
   H2O + ATP + Selenomethionine <-> Se-Adenosylselenomethionine + Phosphate + PPi + H+  (cytosol)
   Genes: ful:C4N20_01125

54. Cyanoglycoside glucohydrolase (rxn32425_c), EC 3.2.1.21
   Cyanoglycoside + H2O <-> Cyanohydrin + D-Glucose  (cytosol)
   Genes: now:GBF35_11770

55. 4-(phosphonooxy)threonine:NAD oxidoreductase (rxn11663_c), EC 1.1.1.262
   NAD + 4-(Phosphonooxy)-threonine -> NADH + CO2 + 3-Amino-2-oxopropyl phosphate  (cytosol)
   Genes: rhk:Kim5_PC00514

56. Purine-Nucleoside:Phosphate Ribosyltransferase (rxn01684_c), EC 2.4.2.1
   Purine + Ribose 1-phosphate -> Nebularine + Phosphate  (cytosol)
   Genes: ful:C4N20_07555

57. acetyl-CoA:phosphinothricin N-acetyltransferase (rxn15875_c), EC 2.3.1.183
   L-2-Amino-4-(hydroxymethylphosphinyl)butanoate + Acetyl-CoA <-> N-Acetylphinothricin + CoA + H+  (cytosol)
   Genes: vcy:IX92_06020

58. Sodium Pump (rxn18910_c), EC 3.6.3.9, 7.2.2.l
   2 K+ [extracellular] + H2O [extracellular] + ATP [cytosol] + 3 Na+ [extracellular] <-> 2 K+ [cytosol] + 3 Na+ [cytosol] + ADP [cytosol] + Phosphate [cytosol] + H+ [cytosol]

59. DNA replication (dna_rxn)
   dATP + 0.5 dCTP + TTP + 0.5 dGTP + 4 ATP + H2O -> DNA replication + 4 ADP + 4 Phosphate + PPi  (cytosol)

60. CDP-Diacylglycerol pyrophostatase (n-C14:0) (rxn08200_c), EC 3.6.1.26
   CDP-1,2-ditetradecanoylglycerol + H2O <-> 1,2-ditetradecanoyl-sn-glycerol 3-phosphate + CMP + H+  (cytosol)

61. diacylglycerol kinase (n-C14:0) (rxn08295_c), EC 2.7.1.107
   1,2-Diacyl-sn-glycerol ditetradecanoyl + ATP <-> ADP + 1,2-ditetradecanoyl-sn-glycerol 3-phosphate  (cytosol)

62. Phospholipase A1 (phosphatidate, n-C14:0) (periplasm) (rxn09124_c), EC 3.1.1.32
   H2O + 1,2-ditetradecanoyl-sn-glycerol 3-phosphate <-> Myristic acid + 2-tetradecanoyl-sn-glycerol 3-phosphate + H+  (cytosol)

63. Lysophospholipase L2 (2-acylglycerophosphotidate, n-C14:0) (rxn08818_c), EC 3.1.1.5
   H2O + 2-tetradecanoyl-sn-glycerol 3-phosphate <-> 2 H+ + Glycerol-3-phosphate + Myristic acid  (cytosol)

64. Lysophospholipase L2 (2-acylglycerophosphotidate, n-C16:0) (rxn08820_c), EC 3.1.1.5
   2-hexadecanoyl-sn-glycerol 3-phosphate + H2O <-> 2 H+ + Glycerol-3-phosphate + Palmitate  (cytosol)

65. Phosphatidylglycerol synthase (n-C16:0) (rxn09111_c), EC 2.7.8.5
   CDP-1,2-dihexadecanoylglycerol + Glycerol-3-phosphate <-> Phosphatidylglycerophosphate dihexadecanoyl + CMP  (cytosol)

66. Lipid composition (lipid_rxn)
   0.005 Phosphatidylglycerophosphate ditetradecanoyl + 0.005 Phosphatidylglycerophosphate dihexadecanoyl + 0.005 Phosphatidylglycerol dioctadecanoyl + 0.005 Diglucosyl-1,2 dipalmitoylglycerol + 0.005 Diglucosyl-1,2 dimyristoylglycerol + 0.005 Monoglucosyl-1,2 dipalmitoylglycerol + 0.005 Monoglucosyl-1,2 dimyristoylglycerol -> Lipid  (cytosol)

67. Lysophospholipase L2 (2-acylglycerophosphotidate, n-C18:0) (rxn08822_c), EC 3.1.1.5
   H2O + 2-octadecanoyl-sn-glycerol 3-phosphate <-> 2 H+ + Glycerol-3-phosphate + ocdca  (cytosol)

68. Phosphatidylglycerol synthase (n-C14:0) (rxn09109_c), EC 2.7.8.5
   Glycerol-3-phosphate + CDP-1,2-ditetradecanoylglycerol <-> CMP + Phosphatidylglycerophosphate ditetradecanoyl  (cytosol)

69. Phospholipase A1 (phosphatidate, n-C18:0) (periplasm) (rxn09128_c), EC 3.1.1.32
   H2O + 1,2-dioctadecanoyl-sn-glycerol 3-phosphate <-> 2-octadecanoyl-sn-glycerol 3-phosphate + H+ + ocdca  (cytosol)

70. Phospholipase A1 (phosphatidate, n-C16:0) (periplasm) (rxn09126_c), EC 3.1.1.32
   H2O + 1,2-dihexadecanoyl-sn-glycerol 3-phosphate <-> H+ + Palmitate + 2-hexadecanoyl-sn-glycerol 3-phosphate  (cytosol)

71. RNA transcription (rna_rxn)
   0.5 CTP + 0.5 UTP + 2 ATP + 0.5 GTP + H2O -> RNA transcription + 2 ADP + 2 Phosphate + PPi  (cytosol)

72. rxn11036 (rxn11036_c)
   H2O + ATP + CO2 + Dimethylacryloyl-CoA -> 3-Methylglutaconyl-CoA + ADP + Phosphate + 2 H+  (cytosol)

73. Fatty acid oxidation (octadecanoate) (rxn10106_c)
   8 NADH + PPi + AMP + 9 Acetyl-CoA + 9 H+ + 8 FADH2 -> ocdca + 8 H2O + ATP + 8 NAD + 9 CoA + 8 FAD  (cytosol)

74. palmitoyl-UDP-glucosyltransferase (monoglucosyl) (rxn10280_c)
   1,2-Diacyl-sn-glycerol dihexadecanoyl + UDP-glucose <-> Monoglucosyl-1,2 dipalmitoylglycerol + UDP  (cytosol)

75. palmitoyl-UDP-glucosyltransferase (diglucosyl) (rxn10271_c)
   UDP-glucose + Monoglucosyl-1,2 dipalmitoylglycerol <-> Diglucosyl-1,2 dipalmitoylglycerol + UDP  (cytosol)

76. Fatty acid oxidation (n-C16:0) (rxn10104_c)
   7 NADH + PPi + AMP + 8 Acetyl-CoA + 8 H+ + 7 FADH2 -> 7 H2O + ATP + 7 NAD + 8 CoA + 7 FAD + Palmitate  (cytosol)

77. para-aminobenzoate synthetase component II (rxn11258_c)
   L-Glutamine + Chorismate -> Pyruvate + L-Glutamate + H+ + ABEE  (cytosol)

78. Cofactor Pool (cofactor_rxn)
   0.005 BIOT + 0.005 PAN + 0.005 Pyridoxol + 0.005 Folate + 0.005 Nicotinamide + 0.005 ABEE + 0.005 Riboflavin + 0.005 Thiamin + 0.005 Co2+ + 0.005 Mn2+ + 0.005 Mg + 0.005 Na+ + 0.005 Ca2+ + 0.005 Fe2+ + 0.005 K+ + 0.005 Cl- + 0.005 Acetyl-CoA + 0.0005 CoA + 0.0005 FAD + 0.005 NAD + 0.005 NADH + 0.005 NADP + 0.005 NADPH + 0.005 ATP + 0.005 ADP + 0.5 Phosphate + 0.005 PPi + 0.005 GTP + 0.005 GDP -> Cofactor Pool  (cytosol)

79. Fatty acid oxidation (tetradecanoate) (rxn10105_c)
   6 NADH + PPi + AMP + 7 Acetyl-CoA + 7 H+ + 6 FADH2 -> 6 H2O + ATP + 6 NAD + 7 CoA + 6 FAD + Myristic acid  (cytosol)

80. myristoyl-UDP-glucosyltransferase (monoglucosyl) (rxn10281_c)
   UDP-glucose + 1,2-Diacyl-sn-glycerol ditetradecanoyl <-> Monoglucosyl-1,2 dimyristoylglycerol + UDP  (cytosol)

81. myristoyl-UDP-glucosyltransferase (diglucosyl) (rxn10272_c)
   UDP-glucose + Monoglucosyl-1,2 dimyristoylglycerol <-> Diglucosyl-1,2 dimyristoylglycerol + UDP  (cytosol)

82. CDP-Diacylglycerol pyrophostatase (n-C16:0) (rxn08202_c), EC 3.6.1.26
   CDP-1,2-dihexadecanoylglycerol + H2O <-> 1,2-dihexadecanoyl-sn-glycerol 3-phosphate + CMP + H+  (cytosol)

83. diacylglycerol kinase (n-C16:0) (rxn34879_c), EC 2.7.1.107
   ATP + 1,2-Diacyl-sn-glycerol dihexadecanoyl <-> ADP + 1,2-dihexadecanoyl-sn-glycerol 3-phosphate  (cytosol)

84. biotin carboxylase (rxn34708_c), EC 6.3.4.14
   ATP + H2CO3 + Holo-[carboxylase] <-> Carboxybiotin-carboxyl-carrier protein + ADP + Phosphate + H+  (cytosol)
   Genes: ful:C4N20_09255

85. Acetyl-Coa Carboxylase (Biotin-Dependent) (rxn34705_c), EC 6.4.1.2
   Acetyl-CoA + Carboxybiotin-carboxyl-carrier protein <-> Malonyl-CoA + Holo-[carboxylase]  (cytosol)
   Genes: ful:C4N20_02750 or ful:C4N20_02755

86. cardiolipin hydrolase (periplasm, n-C18:0) (rxn08224_c)
   cardiolipin tetraoctadecanoyl + H2O <-> 1,2-dioctadecanoyl-sn-glycerol 3-phosphate + Phosphatidylglycerol dioctadecanoyl  (cytosol)

87. cardiolipin synthase (periplasmic, n-C18:0) (rxn08231_c)
   2 Phosphatidylglycerol dioctadecanoyl <-> Glycerol + cardiolipin tetraoctadecanoyl  (cytosol)

Genes: btho:Btheta7330_02882, psu:Psesu_2996, pbor:BSF38_00473, boa:Bovatus_00228, bfs:BF9343_2695, ful:C4N20_01565, ful:C4N20_09360, fva:FV113G1_01850, dat:HRM2_16600, slim:SCL_2206, bbp:BBPR_1114, pmul:DR93_1611, fbl:Fbal_0446, aym:YM304_30210, psf:PSE_3210, ful:C4N20_16300, ful:C4N20_00640, ful:C4N20_15515, ful:C4N20_03765, rxy:Rxyl_1354, slac:SKTS_20840, des:DSOUD_1479, gtl:EP073_00665, kol:Kole_0593, top:TOPB45_0471, twi:Thewi_2388, salh:HMF8227_02795, mpz:Marpi_0955, hax:BALOs_2501, jal:BZG29_19220, slac:SKTS_23530, kst:KSMBR1_1896, mpy:Mpsy_1340, ocy:OSSY52_08920, ful:C4N20_05215, ddh:Desde_0465, nap:C3L23_00405, jsv:CNX70_19400, csq:CSCA_1944, cpaf:C6V80_04745, fln:FLA_1421, fnu:FN0164, ful:C4N20_07305, srq:SR187_6300, ful:C4N20_15750, eal:EAKF1_ch0017, keu:S101446_02025, cko:CKO_00437, cak:Caul_4493, ksc:CD178_02739, kna:B0W47_00965, cfar:CI104_13055, ful:C4N20_08260, ful:C4N20_06570, aoz:HUE56_19560, min:Minf_1880, chel:AL346_24295, rpe:RPE_1761, pmob:HG718_01310, cpat:CLPA_c35200, rpd:RPD_1153, rub:GBA63_11955, dat:HRM2_10850, fva:FV113G1_01130, des:DSOUD_2773, cbn:CbC4_0844, ful:C4N20_15255, ful:C4N20_03730, mfn:Ga0123462_2130, app:CAP2UW1_1847, scx:AS200_10440, pue:FV140_01070, ful:C4N20_09255, ful:C4N20_07140, lagg:B0E33_10030, salq:SYNTR_0268, ful:C4N20_11610, ful:C4N20_11600, gme:Gmet_3430, ful:C4N20_08005, ful:C4N20_08000, ful:C4N20_08010, ful:C4N20_11605, ful:C4N20_01135, ful:C4N20_01140, ful:C4N20_08405, ful:C4N20_08395, ful:C4N20_01130, ful:C4N20_08400, jda:BW727_100661, ful:C4N20_04685, ful:C4N20_02765, ful:C4N20_15070, ful:C4N20_15065, rva:Rvan_3095, hhy:Halhy_3401, noh:G5V57_16060, alm:AO498_13515, kdi:Krodi_1532, dsa:Desal_2867, hhy:Halhy_4875, hyf:DTO96_101282, ful:C4N20_10035, ful:C4N20_09780, ful:C4N20_00880, ful:C4N20_10040, sta:STHERM_c19760, llm:llmg_2331, ful:C4N20_09600, ajo:RZ95_07805, ful:C4N20_11475, dalk:DSCA_39340, dwd:DSCW_39420, csep:CP523_07965, fva:FV113G1_17810, fbc:FB2170_14788, ful:C4N20_03255, ful:C4N20_01125, ful:C4N20_05420, ful:C4N20_02750, ful:C4N20_02755, now:GBF35_11770, rhk:Kim5_PC00514, ful:C4N20_07555, vcy:IX92_06020, taz:TREAZ_3199